Reactions with no subsystem in Saccharomyces cerevisiae S288C (part 5 of 15)
Subsystem of Model Exported from COBRA Toolbox (hongzhonglu/large_scale_yeast_proteomics_analysis), a genome-scale metabolic model of Saccharomyces cerevisiae S288C. It holds 3275 reactions and 699 genes.

505. PI 3,5-P2 phosphatase (1-16:0, 2-18:1), cell envelope (r_3180_2)
   H2O + 1-phosphatidyl-1D-myo-inositol 3,5-bisphosphate (1-16:0, 2-18:1) => 2 H+ + phosphate + 1-phosphatidyl-1D-myo-inositol 3-phosphate (1-16:0, 2-18:1)  (cell envelope)
   Genes: INP53 [YOR109W]

506. PI 3,5-P2 phosphatase (1-16:1, 2-18:1), cell envelope (r_3181_1)
   H2O + 1-phosphatidyl-1D-myo-inositol 3,5-bisphosphate (1-16:1, 2-18:1) => 2 H+ + phosphate + 1-phosphatidyl-1D-myo-inositol 3-phosphate (1-16:1, 2-18:1)  (cell envelope)
   Genes: INP52 [YNL106C]

507. PI 3-P phosphatase (1-16:1, 2-18:1), cell envelope (r_3117_1)
   H2O + 1-phosphatidyl-1D-myo-inositol 3-phosphate (1-16:1, 2-18:1) => 2 H+ + 1-phosphatidyl-1D-myo-inositol (1-16:1, 2-18:1) + phosphate  (cell envelope)
   Genes: INP52 [YNL106C]

508. PI 3-P phosphatase (1-16:1, 2-18:1), cell envelope (r_3117_2)
   H2O + 1-phosphatidyl-1D-myo-inositol 3-phosphate (1-16:1, 2-18:1) => 2 H+ + 1-phosphatidyl-1D-myo-inositol (1-16:1, 2-18:1) + phosphate  (cell envelope)
   Genes: INP53 [YOR109W]

509. PI 3,5-P2 phosphatase (1-16:1, 2-18:1), cell envelope (r_3181_2)
   H2O + 1-phosphatidyl-1D-myo-inositol 3,5-bisphosphate (1-16:1, 2-18:1) => 2 H+ + phosphate + 1-phosphatidyl-1D-myo-inositol 3-phosphate (1-16:1, 2-18:1)  (cell envelope)
   Genes: INP53 [YOR109W]

510. PI 3,5-P2 phosphatase (1-18:0, 2-18:1), cell envelope (r_3182_1)
   H2O + 1-phosphatidyl-1D-myo-inositol 3,5-bisphosphate (1-18:0, 2-18:1) => 2 H+ + phosphate + 1-phosphatidyl-1D-myo-inositol 3-phosphate (1-18:0, 2-18:1)  (cell envelope)
   Genes: INP52 [YNL106C]

511. PI 3,5-P2 phosphatase (1-18:0, 2-18:1), cell envelope (r_3182_2)
   H2O + 1-phosphatidyl-1D-myo-inositol 3,5-bisphosphate (1-18:0, 2-18:1) => 2 H+ + phosphate + 1-phosphatidyl-1D-myo-inositol 3-phosphate (1-18:0, 2-18:1)  (cell envelope)
   Genes: INP53 [YOR109W]

512. PI 3,5-P2 phosphatase (1-18:1, 2-18:1), cell envelope (r_3183_1)
   H2O + 1-phosphatidyl-1D-myo-inositol 3,5-bisphosphate (1-18:1, 2-18:1) => 2 H+ + phosphate + 1-phosphatidyl-1D-myo-inositol 3-phosphate (1-18:1, 2-18:1)  (cell envelope)
   Genes: INP52 [YNL106C]

513. PI 3,5-P2 phosphatase (1-18:1, 2-18:1), cell envelope (r_3183_2)
   H2O + 1-phosphatidyl-1D-myo-inositol 3,5-bisphosphate (1-18:1, 2-18:1) => 2 H+ + phosphate + 1-phosphatidyl-1D-myo-inositol 3-phosphate (1-18:1, 2-18:1)  (cell envelope)
   Genes: INP53 [YOR109W]

514. PI 3,5-P2 phosphatase (1-16:0, 2-16:1), cytoplasm (r_3184_1)
   H2O + 1-phosphatidyl-1D-myo-inositol 3,5-bisphosphate (1-16:0, 2-16:1) => 2 H+ + phosphate + 1-phosphatidyl-1D-myo-inositol 3-phosphate (1-16:0, 2-16:1)  (cytoplasm)
   Genes: INP52 [YNL106C]

515. PI 3-P phosphatase (1-16:0, 2-16:1), cytoplasm (r_3120_1)
   H2O + 1-phosphatidyl-1D-myo-inositol 3-phosphate (1-16:0, 2-16:1) => 2 H+ + phosphate + 1-phosphatidyl-1D-myo-inositol (1-16:0, 2-16:1)  (cytoplasm)
   Genes: YMR1 [YJR110W]

516. 1-phosphatidyl-1D-myo-inositol (1-16:0, 2-16:1) [cytoplasm] SLIME rxn (r_3963)
   1-phosphatidyl-1D-myo-inositol (1-16:0, 2-16:1) => 0.809028 1-phosphatidyl-1D-myo-inositol backbone + 0.256429 C16:0 chain + 0.254413 C16:1 chain  (cytoplasm)

517. lipid backbone pseudoreaction (r_4063)
   0.0265829 ergosterol + 0.0069103 1-phosphatidyl-1D-myo-inositol backbone + 0.0014801 fatty acid backbone + 0.0068058 ergosterol ester backbone + 0.0059508 phosphatidyl-L-serine backbone + 0.025783 phosphatidylcholine backbone + 0.0069293 phosphatidylethanolamine backbone + 0.0068571 triglyceride backbone => lipid backbone  (cytoplasm)

518. lipid pseudoreaction - merge (r_2108)
   lipid backbone + lipid chain => lipid  (cytoplasm)

519. biomass pseudoreaction (r_4041)
   55.3 H2O + 55.3 ATP + lipid + protein + carbohydrate + RNA + DNA + cofactor + ion => 55.3 H+ + 55.3 phosphate + 55.3 ADP + biomass  (cytoplasm)

520. lipid chain pseudoreaction (r_4065)
   0.00226632 C18:0 chain + 0.00808584 C16:0 chain + 0.0237302 C16:1 chain + 0.00870664 C18:1 chain => lipid chain  (cytoplasm)

521. PI 3-P phosphatase (1-16:0, 2-16:1), cytoplasm (r_3120_2)
   H2O + 1-phosphatidyl-1D-myo-inositol 3-phosphate (1-16:0, 2-16:1) => 2 H+ + phosphate + 1-phosphatidyl-1D-myo-inositol (1-16:0, 2-16:1)  (cytoplasm)
   Genes: INP52 [YNL106C]

522. PI 3-P phosphatase (1-16:0, 2-16:1), cytoplasm (r_3120_3)
   H2O + 1-phosphatidyl-1D-myo-inositol 3-phosphate (1-16:0, 2-16:1) => 2 H+ + phosphate + 1-phosphatidyl-1D-myo-inositol (1-16:0, 2-16:1)  (cytoplasm)
   Genes: INP53 [YOR109W]

523. PI 3,5-P2 phosphatase (1-16:0, 2-16:1), cytoplasm (r_3184_2)
   H2O + 1-phosphatidyl-1D-myo-inositol 3,5-bisphosphate (1-16:0, 2-16:1) => 2 H+ + phosphate + 1-phosphatidyl-1D-myo-inositol 3-phosphate (1-16:0, 2-16:1)  (cytoplasm)
   Genes: INP53 [YOR109W]

524. PI 3,5-P2 phosphatase (1-16:1, 2-16:1), cytoplasm (r_3185_1)
   H2O + 1-phosphatidyl-1D-myo-inositol 3,5-bisphosphate (1-16:1, 2-16:1) => 2 H+ + phosphate + 1-phosphatidyl-1D-myo-inositol 3-phosphate (1-16:1, 2-16:1)  (cytoplasm)
   Genes: INP52 [YNL106C]

525. PI 3-P phosphatase (1-16:1, 2-16:1), cytoplasm (r_3121_1)
   H2O + 1-phosphatidyl-1D-myo-inositol 3-phosphate (1-16:1, 2-16:1) => 2 H+ + phosphate + 1-phosphatidyl-1D-myo-inositol (1-16:1, 2-16:1)  (cytoplasm)
   Genes: YMR1 [YJR110W]

526. 1-phosphatidyl-1D-myo-inositol (1-16:1, 2-16:1) [cytoplasm] SLIME rxn (r_3964)
   1-phosphatidyl-1D-myo-inositol (1-16:1, 2-16:1) => 0.807012 1-phosphatidyl-1D-myo-inositol backbone + 0.508826 C16:1 chain  (cytoplasm)

527. PI 3-P phosphatase (1-16:1, 2-16:1), cytoplasm (r_3121_2)
   H2O + 1-phosphatidyl-1D-myo-inositol 3-phosphate (1-16:1, 2-16:1) => 2 H+ + phosphate + 1-phosphatidyl-1D-myo-inositol (1-16:1, 2-16:1)  (cytoplasm)
   Genes: INP52 [YNL106C]

528. PI 3-P phosphatase (1-16:1, 2-16:1), cytoplasm (r_3121_3)
   H2O + 1-phosphatidyl-1D-myo-inositol 3-phosphate (1-16:1, 2-16:1) => 2 H+ + phosphate + 1-phosphatidyl-1D-myo-inositol (1-16:1, 2-16:1)  (cytoplasm)
   Genes: INP53 [YOR109W]

529. PI 3,5-P2 phosphatase (1-16:1, 2-16:1), cytoplasm (r_3185_2)
   H2O + 1-phosphatidyl-1D-myo-inositol 3,5-bisphosphate (1-16:1, 2-16:1) => 2 H+ + phosphate + 1-phosphatidyl-1D-myo-inositol 3-phosphate (1-16:1, 2-16:1)  (cytoplasm)
   Genes: INP53 [YOR109W]

530. PI 3,5-P2 phosphatase (1-18:0, 2-16:1), cytoplasm (r_3186_1)
   H2O + 1-phosphatidyl-1D-myo-inositol 3,5-bisphosphate (1-18:0, 2-16:1) => 2 H+ + phosphate + 1-phosphatidyl-1D-myo-inositol 3-phosphate (1-18:0, 2-16:1)  (cytoplasm)
   Genes: INP52 [YNL106C]

531. PI 3-P phosphatase (1-18:0, 2-16:1), cytoplasm (r_3122_1)
   H2O + 1-phosphatidyl-1D-myo-inositol 3-phosphate (1-18:0, 2-16:1) => 2 H+ + phosphate + 1-phosphatidyl-1D-myo-inositol (1-18:0, 2-16:1)  (cytoplasm)
   Genes: YMR1 [YJR110W]

532. 1-phosphatidyl-1D-myo-inositol (1-18:0, 2-16:1) [cytoplasm] SLIME rxn (r_3965)
   1-phosphatidyl-1D-myo-inositol (1-18:0, 2-16:1) => 0.284483 C18:0 chain + 0.837082 1-phosphatidyl-1D-myo-inositol backbone + 0.254413 C16:1 chain  (cytoplasm)

533. PI 3-P phosphatase (1-18:0, 2-16:1), cytoplasm (r_3122_2)
   H2O + 1-phosphatidyl-1D-myo-inositol 3-phosphate (1-18:0, 2-16:1) => 2 H+ + phosphate + 1-phosphatidyl-1D-myo-inositol (1-18:0, 2-16:1)  (cytoplasm)
   Genes: INP52 [YNL106C]

534. PI 3-P phosphatase (1-18:0, 2-16:1), cytoplasm (r_3122_3)
   H2O + 1-phosphatidyl-1D-myo-inositol 3-phosphate (1-18:0, 2-16:1) => 2 H+ + phosphate + 1-phosphatidyl-1D-myo-inositol (1-18:0, 2-16:1)  (cytoplasm)
   Genes: INP53 [YOR109W]

535. PI 3,5-P2 phosphatase (1-18:0, 2-16:1), cytoplasm (r_3186_2)
   H2O + 1-phosphatidyl-1D-myo-inositol 3,5-bisphosphate (1-18:0, 2-16:1) => 2 H+ + phosphate + 1-phosphatidyl-1D-myo-inositol 3-phosphate (1-18:0, 2-16:1)  (cytoplasm)
   Genes: INP53 [YOR109W]

536. PI 3,5-P2 phosphatase (1-18:1, 2-16:1), cytoplasm (r_3187_1)
   H2O + 1-phosphatidyl-1D-myo-inositol 3,5-bisphosphate (1-18:1, 2-16:1) => 2 H+ + phosphate + 1-phosphatidyl-1D-myo-inositol 3-phosphate (1-18:1, 2-16:1)  (cytoplasm)
   Genes: INP52 [YNL106C]

537. PI 3-P phosphatase (1-18:1, 2-16:1), cytoplasm (r_3123_1)
   H2O + 1-phosphatidyl-1D-myo-inositol 3-phosphate (1-18:1, 2-16:1) => 2 H+ + phosphate + 1-phosphatidyl-1D-myo-inositol (1-18:1, 2-16:1)  (cytoplasm)
   Genes: YMR1 [YJR110W]

538. 1-phosphatidyl-1D-myo-inositol (1-18:1, 2-16:1) [cytoplasm] SLIME rxn (r_3966)
   1-phosphatidyl-1D-myo-inositol (1-18:1, 2-16:1) => 0.835066 1-phosphatidyl-1D-myo-inositol backbone + 0.254413 C16:1 chain + 0.282467 C18:1 chain  (cytoplasm)

539. PI 3-P phosphatase (1-18:1, 2-16:1), cytoplasm (r_3123_2)
   H2O + 1-phosphatidyl-1D-myo-inositol 3-phosphate (1-18:1, 2-16:1) => 2 H+ + phosphate + 1-phosphatidyl-1D-myo-inositol (1-18:1, 2-16:1)  (cytoplasm)
   Genes: INP52 [YNL106C]

540. PI 3-P phosphatase (1-18:1, 2-16:1), cytoplasm (r_3123_3)
   H2O + 1-phosphatidyl-1D-myo-inositol 3-phosphate (1-18:1, 2-16:1) => 2 H+ + phosphate + 1-phosphatidyl-1D-myo-inositol (1-18:1, 2-16:1)  (cytoplasm)
   Genes: INP53 [YOR109W]

541. PI 3,5-P2 phosphatase (1-18:1, 2-16:1), cytoplasm (r_3187_2)
   H2O + 1-phosphatidyl-1D-myo-inositol 3,5-bisphosphate (1-18:1, 2-16:1) => 2 H+ + phosphate + 1-phosphatidyl-1D-myo-inositol 3-phosphate (1-18:1, 2-16:1)  (cytoplasm)
   Genes: INP53 [YOR109W]

542. PI 3,5-P2 phosphatase (1-16:0, 2-18:1), cytoplasm (r_3188_1)
   H2O + 1-phosphatidyl-1D-myo-inositol 3,5-bisphosphate (1-16:0, 2-18:1) => 2 H+ + phosphate + 1-phosphatidyl-1D-myo-inositol 3-phosphate (1-16:0, 2-18:1)  (cytoplasm)
   Genes: INP52 [YNL106C]

543. PI 3-P phosphatase (1-16:0, 2-18:1), cytoplasm (r_3124_1)
   H2O + 1-phosphatidyl-1D-myo-inositol 3-phosphate (1-16:0, 2-18:1) => 2 H+ + phosphate + 1-phosphatidyl-1D-myo-inositol (1-16:0, 2-18:1)  (cytoplasm)
   Genes: YMR1 [YJR110W]

544. 1-phosphatidyl-1D-myo-inositol (1-16:0, 2-18:1) [cytoplasm] SLIME rxn (r_3967)
   1-phosphatidyl-1D-myo-inositol (1-16:0, 2-18:1) => 0.837082 1-phosphatidyl-1D-myo-inositol backbone + 0.256429 C16:0 chain + 0.282467 C18:1 chain  (cytoplasm)

545. PI 3-P phosphatase (1-16:0, 2-18:1), cytoplasm (r_3124_2)
   H2O + 1-phosphatidyl-1D-myo-inositol 3-phosphate (1-16:0, 2-18:1) => 2 H+ + phosphate + 1-phosphatidyl-1D-myo-inositol (1-16:0, 2-18:1)  (cytoplasm)
   Genes: INP52 [YNL106C]

546. PI 3-P phosphatase (1-16:0, 2-18:1), cytoplasm (r_3124_3)
   H2O + 1-phosphatidyl-1D-myo-inositol 3-phosphate (1-16:0, 2-18:1) => 2 H+ + phosphate + 1-phosphatidyl-1D-myo-inositol (1-16:0, 2-18:1)  (cytoplasm)
   Genes: INP53 [YOR109W]

547. PI 3,5-P2 phosphatase (1-16:0, 2-18:1), cytoplasm (r_3188_2)
   H2O + 1-phosphatidyl-1D-myo-inositol 3,5-bisphosphate (1-16:0, 2-18:1) => 2 H+ + phosphate + 1-phosphatidyl-1D-myo-inositol 3-phosphate (1-16:0, 2-18:1)  (cytoplasm)
   Genes: INP53 [YOR109W]

548. PI 3,5-P2 phosphatase (1-16:1, 2-18:1), cytoplasm (r_3189_1)
   H2O + 1-phosphatidyl-1D-myo-inositol 3,5-bisphosphate (1-16:1, 2-18:1) => 2 H+ + phosphate + 1-phosphatidyl-1D-myo-inositol 3-phosphate (1-16:1, 2-18:1)  (cytoplasm)
   Genes: INP52 [YNL106C]

549. PI 3-P phosphatase (1-16:1, 2-18:1), cytoplasm (r_3125_1)
   H2O + 1-phosphatidyl-1D-myo-inositol 3-phosphate (1-16:1, 2-18:1) => 2 H+ + phosphate + 1-phosphatidyl-1D-myo-inositol (1-16:1, 2-18:1)  (cytoplasm)
   Genes: YMR1 [YJR110W]

550. 1-phosphatidyl-1D-myo-inositol (1-16:1, 2-18:1) [cytoplasm] SLIME rxn (r_3968)
   1-phosphatidyl-1D-myo-inositol (1-16:1, 2-18:1) => 0.835066 1-phosphatidyl-1D-myo-inositol backbone + 0.254413 C16:1 chain + 0.282467 C18:1 chain  (cytoplasm)

551. PI 3-P phosphatase (1-16:1, 2-18:1), cytoplasm (r_3125_2)
   H2O + 1-phosphatidyl-1D-myo-inositol 3-phosphate (1-16:1, 2-18:1) => 2 H+ + phosphate + 1-phosphatidyl-1D-myo-inositol (1-16:1, 2-18:1)  (cytoplasm)
   Genes: INP52 [YNL106C]

552. PI 3-P phosphatase (1-16:1, 2-18:1), cytoplasm (r_3125_3)
   H2O + 1-phosphatidyl-1D-myo-inositol 3-phosphate (1-16:1, 2-18:1) => 2 H+ + phosphate + 1-phosphatidyl-1D-myo-inositol (1-16:1, 2-18:1)  (cytoplasm)
   Genes: INP53 [YOR109W]

553. PI 3,5-P2 phosphatase (1-16:1, 2-18:1), cytoplasm (r_3189_2)
   H2O + 1-phosphatidyl-1D-myo-inositol 3,5-bisphosphate (1-16:1, 2-18:1) => 2 H+ + phosphate + 1-phosphatidyl-1D-myo-inositol 3-phosphate (1-16:1, 2-18:1)  (cytoplasm)
   Genes: INP53 [YOR109W]

554. PI 3,5-P2 phosphatase (1-18:0, 2-18:1), cytoplasm (r_3190_1)
   H2O + 1-phosphatidyl-1D-myo-inositol 3,5-bisphosphate (1-18:0, 2-18:1) => 2 H+ + phosphate + 1-phosphatidyl-1D-myo-inositol 3-phosphate (1-18:0, 2-18:1)  (cytoplasm)
   Genes: INP52 [YNL106C]

555. PI 3-P phosphatase (1-18:0, 2-18:1), cytoplasm (r_3126_1)
   H2O + 1-phosphatidyl-1D-myo-inositol 3-phosphate (1-18:0, 2-18:1) + 1.90455e-05 YJR110W => 2 H+ + phosphate + 1-phosphatidyl-1D-myo-inositol (1-18:0, 2-18:1)  (cytoplasm)
   Genes: YMR1 [YJR110W]

556. 1-phosphatidyl-1D-myo-inositol (1-18:0, 2-18:1) [cytoplasm] SLIME rxn (r_3969)
   1-phosphatidyl-1D-myo-inositol (1-18:0, 2-18:1) => 0.284483 C18:0 chain + 0.865136 1-phosphatidyl-1D-myo-inositol backbone + 0.282467 C18:1 chain  (cytoplasm)

557. PI 3-P phosphatase (1-18:0, 2-18:1), cytoplasm (r_3126_2)
   H2O + 1-phosphatidyl-1D-myo-inositol 3-phosphate (1-18:0, 2-18:1) + 7.77692e-05 YNL106C => 2 H+ + phosphate + 1-phosphatidyl-1D-myo-inositol (1-18:0, 2-18:1)  (cytoplasm)
   Genes: INP52 [YNL106C]

558. PI 3-P phosphatase (1-18:0, 2-18:1), cytoplasm (r_3126_3)
   H2O + 1-phosphatidyl-1D-myo-inositol 3-phosphate (1-18:0, 2-18:1) + 0.000147104 YOR109W => 2 H+ + phosphate + 1-phosphatidyl-1D-myo-inositol (1-18:0, 2-18:1)  (cytoplasm)
   Genes: INP53 [YOR109W]

559. PI 3,5-P2 phosphatase (1-18:0, 2-18:1), cytoplasm (r_3190_2)
   H2O + 1-phosphatidyl-1D-myo-inositol 3,5-bisphosphate (1-18:0, 2-18:1) => 2 H+ + phosphate + 1-phosphatidyl-1D-myo-inositol 3-phosphate (1-18:0, 2-18:1)  (cytoplasm)
   Genes: INP53 [YOR109W]

560. PI 3,5-P2 phosphatase (1-18:1, 2-18:1), cytoplasm (r_3191_1)
   H2O + 1-phosphatidyl-1D-myo-inositol 3,5-bisphosphate (1-18:1, 2-18:1) => 2 H+ + phosphate + 1-phosphatidyl-1D-myo-inositol 3-phosphate (1-18:1, 2-18:1)  (cytoplasm)
   Genes: INP52 [YNL106C]

561. PI 3-P phosphatase (1-18:1, 2-18:1), cytoplasm (r_3127_1)
   H2O + 1-phosphatidyl-1D-myo-inositol 3-phosphate (1-18:1, 2-18:1) + 4.81172e-07 YJR110W => 2 H+ + phosphate + 1-phosphatidyl-1D-myo-inositol (1-18:1, 2-18:1)  (cytoplasm)
   Genes: YMR1 [YJR110W]

562. 1-phosphatidyl-1D-myo-inositol (1-18:1, 2-18:1) [cytoplasm] SLIME rxn (r_3970)
   1-phosphatidyl-1D-myo-inositol (1-18:1, 2-18:1) => 0.86312 1-phosphatidyl-1D-myo-inositol backbone + 0.564934 C18:1 chain  (cytoplasm)

563. PI 3-P phosphatase (1-18:1, 2-18:1), cytoplasm (r_3127_2)
   H2O + 1-phosphatidyl-1D-myo-inositol 3-phosphate (1-18:1, 2-18:1) + 0.000122795 YNL106C => 2 H+ + phosphate + 1-phosphatidyl-1D-myo-inositol (1-18:1, 2-18:1)  (cytoplasm)
   Genes: INP52 [YNL106C]

564. PI 3-P phosphatase (1-18:1, 2-18:1), cytoplasm (r_3127_3)
   H2O + 1-phosphatidyl-1D-myo-inositol 3-phosphate (1-18:1, 2-18:1) + 7.00825e-05 YOR109W => 2 H+ + phosphate + 1-phosphatidyl-1D-myo-inositol (1-18:1, 2-18:1)  (cytoplasm)
   Genes: INP53 [YOR109W]

565. PI 3,5-P2 phosphatase (1-18:1, 2-18:1), cytoplasm (r_3191_2)
   H2O + 1-phosphatidyl-1D-myo-inositol 3,5-bisphosphate (1-18:1, 2-18:1) => 2 H+ + phosphate + 1-phosphatidyl-1D-myo-inositol 3-phosphate (1-18:1, 2-18:1)  (cytoplasm)
   Genes: INP53 [YOR109W]

566. PI 4,5-P2 phosphatase (1-16:0, 2-16:1), cell envelope (r_3192_1)
   1-phosphatidyl-1D-myo-inositol 4,5-bisphosphate (1-16:0, 2-16:1) + H2O => 2 H+ + 1-phosphatidyl-1D-myo-inositol 4-phosphate (1-16:0, 2-16:1) + phosphate  (cell envelope)
   Genes: INP51 [YIL002C]

567. PI 4-P phosphatase (1-16:0, 2-16:1), cell envelope (r_3144_1)
   1-phosphatidyl-1D-myo-inositol 4-phosphate (1-16:0, 2-16:1) + H2O => 2 H+ + 1-phosphatidyl-1D-myo-inositol (1-16:0, 2-16:1) + phosphate  (cell envelope)
   Genes: INP52 [YNL106C]

568. PI 4-P phosphatase (1-16:0, 2-16:1), cell envelope (r_3144_2)
   1-phosphatidyl-1D-myo-inositol 4-phosphate (1-16:0, 2-16:1) + H2O => 2 H+ + 1-phosphatidyl-1D-myo-inositol (1-16:0, 2-16:1) + phosphate  (cell envelope)
   Genes: INP53 [YOR109W]

569. PI 4,5-P2 phosphatase (1-16:0, 2-16:1), cell envelope (r_3192_2)
   1-phosphatidyl-1D-myo-inositol 4,5-bisphosphate (1-16:0, 2-16:1) + H2O => 2 H+ + 1-phosphatidyl-1D-myo-inositol 4-phosphate (1-16:0, 2-16:1) + phosphate  (cell envelope)
   Genes: INP52 [YNL106C]

570. PI 4,5-P2 phosphatase (1-16:0, 2-16:1), cell envelope (r_3192_3)
   1-phosphatidyl-1D-myo-inositol 4,5-bisphosphate (1-16:0, 2-16:1) + H2O => 2 H+ + 1-phosphatidyl-1D-myo-inositol 4-phosphate (1-16:0, 2-16:1) + phosphate  (cell envelope)
   Genes: INP53 [YOR109W]

571. PI 4,5-P2 phosphatase (1-16:1, 2-16:1), cell envelope (r_3193_1)
   1-phosphatidyl-1D-myo-inositol 4,5-bisphosphate (1-16:1, 2-16:1) + H2O => 2 H+ + 1-phosphatidyl-1D-myo-inositol 4-phosphate (1-16:1, 2-16:1) + phosphate  (cell envelope)
   Genes: INP51 [YIL002C]

572. PI 4-P phosphatase (1-16:1, 2-16:1), cell envelope (r_3145_1)
   1-phosphatidyl-1D-myo-inositol 4-phosphate (1-16:1, 2-16:1) + H2O => 2 H+ + 1-phosphatidyl-1D-myo-inositol (1-16:1, 2-16:1) + phosphate  (cell envelope)
   Genes: INP52 [YNL106C]

573. PI 4-P phosphatase (1-16:1, 2-16:1), cell envelope (r_3145_2)
   1-phosphatidyl-1D-myo-inositol 4-phosphate (1-16:1, 2-16:1) + H2O => 2 H+ + 1-phosphatidyl-1D-myo-inositol (1-16:1, 2-16:1) + phosphate  (cell envelope)
   Genes: INP53 [YOR109W]

574. PI 4,5-P2 phosphatase (1-16:1, 2-16:1), cell envelope (r_3193_2)
   1-phosphatidyl-1D-myo-inositol 4,5-bisphosphate (1-16:1, 2-16:1) + H2O => 2 H+ + 1-phosphatidyl-1D-myo-inositol 4-phosphate (1-16:1, 2-16:1) + phosphate  (cell envelope)
   Genes: INP52 [YNL106C]

575. PI 4,5-P2 phosphatase (1-16:1, 2-16:1), cell envelope (r_3193_3)
   1-phosphatidyl-1D-myo-inositol 4,5-bisphosphate (1-16:1, 2-16:1) + H2O => 2 H+ + 1-phosphatidyl-1D-myo-inositol 4-phosphate (1-16:1, 2-16:1) + phosphate  (cell envelope)
   Genes: INP53 [YOR109W]

576. PI 4,5-P2 phosphatase (1-18:0, 2-16:1), cell envelope (r_3194_1)
   1-phosphatidyl-1D-myo-inositol 4,5-bisphosphate (1-18:0, 2-16:1) + H2O => 2 H+ + 1-phosphatidyl-1D-myo-inositol 4-phosphate (1-18:0, 2-16:1) + phosphate  (cell envelope)
   Genes: INP51 [YIL002C]

577. PI 4-P phosphatase (1-18:0, 2-16:1), cell envelope (r_3146_1)
   1-phosphatidyl-1D-myo-inositol 4-phosphate (1-18:0, 2-16:1) + H2O => 2 H+ + 1-phosphatidyl-1D-myo-inositol (1-18:0, 2-16:1) + phosphate  (cell envelope)
   Genes: INP52 [YNL106C]

578. PI 4-P phosphatase (1-18:0, 2-16:1), cell envelope (r_3146_2)
   1-phosphatidyl-1D-myo-inositol 4-phosphate (1-18:0, 2-16:1) + H2O => 2 H+ + 1-phosphatidyl-1D-myo-inositol (1-18:0, 2-16:1) + phosphate  (cell envelope)
   Genes: INP53 [YOR109W]

579. PI 4,5-P2 phosphatase (1-18:0, 2-16:1), cell envelope (r_3194_2)
   1-phosphatidyl-1D-myo-inositol 4,5-bisphosphate (1-18:0, 2-16:1) + H2O => 2 H+ + 1-phosphatidyl-1D-myo-inositol 4-phosphate (1-18:0, 2-16:1) + phosphate  (cell envelope)
   Genes: INP52 [YNL106C]

580. PI 4,5-P2 phosphatase (1-18:0, 2-16:1), cell envelope (r_3194_3)
   1-phosphatidyl-1D-myo-inositol 4,5-bisphosphate (1-18:0, 2-16:1) + H2O => 2 H+ + 1-phosphatidyl-1D-myo-inositol 4-phosphate (1-18:0, 2-16:1) + phosphate  (cell envelope)
   Genes: INP53 [YOR109W]

581. PI 4,5-P2 phosphatase (1-18:1, 2-16:1), cell envelope (r_3195_1)
   1-phosphatidyl-1D-myo-inositol 4,5-bisphosphate (1-18:1, 2-16:1) + H2O => 2 H+ + 1-phosphatidyl-1D-myo-inositol 4-phosphate (1-18:1, 2-16:1) + phosphate  (cell envelope)
   Genes: INP51 [YIL002C]

582. PI 4-P phosphatase (1-18:1, 2-16:1), cell envelope (r_3147_1)
   1-phosphatidyl-1D-myo-inositol 4-phosphate (1-18:1, 2-16:1) + H2O => 2 H+ + 1-phosphatidyl-1D-myo-inositol (1-18:1, 2-16:1) + phosphate  (cell envelope)
   Genes: INP52 [YNL106C]

583. PI 4-P phosphatase (1-18:1, 2-16:1), cell envelope (r_3147_2)
   1-phosphatidyl-1D-myo-inositol 4-phosphate (1-18:1, 2-16:1) + H2O => 2 H+ + 1-phosphatidyl-1D-myo-inositol (1-18:1, 2-16:1) + phosphate  (cell envelope)
   Genes: INP53 [YOR109W]

584. PI 4,5-P2 phosphatase (1-18:1, 2-16:1), cell envelope (r_3195_2)
   1-phosphatidyl-1D-myo-inositol 4,5-bisphosphate (1-18:1, 2-16:1) + H2O => 2 H+ + 1-phosphatidyl-1D-myo-inositol 4-phosphate (1-18:1, 2-16:1) + phosphate  (cell envelope)
   Genes: INP52 [YNL106C]

585. PI 4,5-P2 phosphatase (1-18:1, 2-16:1), cell envelope (r_3195_3)
   1-phosphatidyl-1D-myo-inositol 4,5-bisphosphate (1-18:1, 2-16:1) + H2O => 2 H+ + 1-phosphatidyl-1D-myo-inositol 4-phosphate (1-18:1, 2-16:1) + phosphate  (cell envelope)
   Genes: INP53 [YOR109W]

586. PI 4,5-P2 phosphatase (1-16:0, 2-18:1), cell envelope (r_3196_1)
   1-phosphatidyl-1D-myo-inositol 4,5-bisphosphate (1-16:0, 2-18:1) + H2O => 2 H+ + 1-phosphatidyl-1D-myo-inositol 4-phosphate (1-16:0, 2-18:1) + phosphate  (cell envelope)
   Genes: INP51 [YIL002C]

587. PI 4-P phosphatase (1-16:0, 2-18:1), cell envelope (r_3148_1)
   1-phosphatidyl-1D-myo-inositol 4-phosphate (1-16:0, 2-18:1) + H2O => 2 H+ + 1-phosphatidyl-1D-myo-inositol (1-16:0, 2-18:1) + phosphate  (cell envelope)
   Genes: INP52 [YNL106C]

588. PI 4-P phosphatase (1-16:0, 2-18:1), cell envelope (r_3148_2)
   1-phosphatidyl-1D-myo-inositol 4-phosphate (1-16:0, 2-18:1) + H2O => 2 H+ + 1-phosphatidyl-1D-myo-inositol (1-16:0, 2-18:1) + phosphate  (cell envelope)
   Genes: INP53 [YOR109W]

589. PI 4,5-P2 phosphatase (1-16:0, 2-18:1), cell envelope (r_3196_2)
   1-phosphatidyl-1D-myo-inositol 4,5-bisphosphate (1-16:0, 2-18:1) + H2O => 2 H+ + 1-phosphatidyl-1D-myo-inositol 4-phosphate (1-16:0, 2-18:1) + phosphate  (cell envelope)
   Genes: INP52 [YNL106C]

590. PI 4,5-P2 phosphatase (1-16:0, 2-18:1), cell envelope (r_3196_3)
   1-phosphatidyl-1D-myo-inositol 4,5-bisphosphate (1-16:0, 2-18:1) + H2O => 2 H+ + 1-phosphatidyl-1D-myo-inositol 4-phosphate (1-16:0, 2-18:1) + phosphate  (cell envelope)
   Genes: INP53 [YOR109W]

591. PI 4,5-P2 phosphatase (1-16:1, 2-18:1), cell envelope (r_3197_1)
   1-phosphatidyl-1D-myo-inositol 4,5-bisphosphate (1-16:1, 2-18:1) + H2O => 2 H+ + 1-phosphatidyl-1D-myo-inositol 4-phosphate (1-16:1, 2-18:1) + phosphate  (cell envelope)
   Genes: INP51 [YIL002C]

592. PI 4-P phosphatase (1-16:1, 2-18:1), cell envelope (r_3149_1)
   1-phosphatidyl-1D-myo-inositol 4-phosphate (1-16:1, 2-18:1) + H2O => 2 H+ + 1-phosphatidyl-1D-myo-inositol (1-16:1, 2-18:1) + phosphate  (cell envelope)
   Genes: INP52 [YNL106C]

593. PI 4-P phosphatase (1-16:1, 2-18:1), cell envelope (r_3149_2)
   1-phosphatidyl-1D-myo-inositol 4-phosphate (1-16:1, 2-18:1) + H2O => 2 H+ + 1-phosphatidyl-1D-myo-inositol (1-16:1, 2-18:1) + phosphate  (cell envelope)
   Genes: INP53 [YOR109W]

594. PI 4,5-P2 phosphatase (1-16:1, 2-18:1), cell envelope (r_3197_2)
   1-phosphatidyl-1D-myo-inositol 4,5-bisphosphate (1-16:1, 2-18:1) + H2O => 2 H+ + 1-phosphatidyl-1D-myo-inositol 4-phosphate (1-16:1, 2-18:1) + phosphate  (cell envelope)
   Genes: INP52 [YNL106C]

595. PI 4,5-P2 phosphatase (1-16:1, 2-18:1), cell envelope (r_3197_3)
   1-phosphatidyl-1D-myo-inositol 4,5-bisphosphate (1-16:1, 2-18:1) + H2O => 2 H+ + 1-phosphatidyl-1D-myo-inositol 4-phosphate (1-16:1, 2-18:1) + phosphate  (cell envelope)
   Genes: INP53 [YOR109W]

596. PI 4,5-P2 phosphatase (1-18:1, 2-18:1), cell envelope (r_3199_1)
   1-phosphatidyl-1D-myo-inositol 4,5-bisphosphate (1-18:1, 2-18:1) + H2O => 2 H+ + 1-phosphatidyl-1D-myo-inositol 4-phosphate (1-18:1, 2-18:1) + phosphate  (cell envelope)
   Genes: INP51 [YIL002C]

597. PI 4-P phosphatase (1-18:1, 2-18:1), cell envelope (r_3151_1)
   1-phosphatidyl-1D-myo-inositol 4-phosphate (1-18:1, 2-18:1) + H2O => 2 H+ + 1-phosphatidyl-1D-myo-inositol (1-18:1, 2-18:1) + phosphate  (cell envelope)
   Genes: INP52 [YNL106C]

598. PI 4-P phosphatase (1-18:1, 2-18:1), cell envelope (r_3151_2)
   1-phosphatidyl-1D-myo-inositol 4-phosphate (1-18:1, 2-18:1) + H2O => 2 H+ + 1-phosphatidyl-1D-myo-inositol (1-18:1, 2-18:1) + phosphate  (cell envelope)
   Genes: INP53 [YOR109W]

599. PI 4,5-P2 phosphatase (1-18:1, 2-18:1), cell envelope (r_3199_2)
   1-phosphatidyl-1D-myo-inositol 4,5-bisphosphate (1-18:1, 2-18:1) + H2O => 2 H+ + 1-phosphatidyl-1D-myo-inositol 4-phosphate (1-18:1, 2-18:1) + phosphate  (cell envelope)
   Genes: INP52 [YNL106C]

600. PI 4,5-P2 phosphatase (1-18:1, 2-18:1), cell envelope (r_3199_3)
   1-phosphatidyl-1D-myo-inositol 4,5-bisphosphate (1-18:1, 2-18:1) + H2O => 2 H+ + 1-phosphatidyl-1D-myo-inositol 4-phosphate (1-18:1, 2-18:1) + phosphate  (cell envelope)
   Genes: INP53 [YOR109W]

601. PI 4,5-P2 phosphatase (1-16:0, 2-16:1), cytoplasm (r_3200_1)
   H2O + 1-phosphatidyl-1D-myo-inositol 4,5-bisphosphate (1-16:0, 2-16:1) => 2 H+ + phosphate + 1-phosphatidyl-1D-myo-inositol 4-phosphate (1-16:0, 2-16:1)  (cytoplasm)
   Genes: INP51 [YIL002C]

602. PI 4-P phosphatase (1-16:0, 2-16:1), cytoplasm (r_3152_1)
   H2O + 1-phosphatidyl-1D-myo-inositol 4-phosphate (1-16:0, 2-16:1) => 2 H+ + phosphate + 1-phosphatidyl-1D-myo-inositol (1-16:0, 2-16:1)  (cytoplasm)
   Genes: INP52 [YNL106C]

603. PI 4-P phosphatase (1-16:0, 2-16:1), cytoplasm (r_3152_2)
   H2O + 1-phosphatidyl-1D-myo-inositol 4-phosphate (1-16:0, 2-16:1) => 2 H+ + phosphate + 1-phosphatidyl-1D-myo-inositol (1-16:0, 2-16:1)  (cytoplasm)
   Genes: INP53 [YOR109W]

604. PI 4,5-P2 phosphatase (1-16:0, 2-16:1), cytoplasm (r_3200_2)
   H2O + 1-phosphatidyl-1D-myo-inositol 4,5-bisphosphate (1-16:0, 2-16:1) => 2 H+ + phosphate + 1-phosphatidyl-1D-myo-inositol 4-phosphate (1-16:0, 2-16:1)  (cytoplasm)
   Genes: INP52 [YNL106C]

605. PI 4,5-P2 phosphatase (1-16:0, 2-16:1), cytoplasm (r_3200_3)
   H2O + 1-phosphatidyl-1D-myo-inositol 4,5-bisphosphate (1-16:0, 2-16:1) => 2 H+ + phosphate + 1-phosphatidyl-1D-myo-inositol 4-phosphate (1-16:0, 2-16:1)  (cytoplasm)
   Genes: INP53 [YOR109W]

606. PI 4,5-P2 phosphatase (1-16:1, 2-16:1), cytoplasm (r_3201_1)
   H2O + 1-phosphatidyl-1D-myo-inositol 4,5-bisphosphate (1-16:1, 2-16:1) => 2 H+ + phosphate + 1-phosphatidyl-1D-myo-inositol 4-phosphate (1-16:1, 2-16:1)  (cytoplasm)
   Genes: INP51 [YIL002C]

607. PI 4-P phosphatase (1-16:1, 2-16:1), cytoplasm (r_3153_1)
   H2O + 1-phosphatidyl-1D-myo-inositol 4-phosphate (1-16:1, 2-16:1) => 2 H+ + phosphate + 1-phosphatidyl-1D-myo-inositol (1-16:1, 2-16:1)  (cytoplasm)
   Genes: INP52 [YNL106C]

608. PI 4-P phosphatase (1-16:1, 2-16:1), cytoplasm (r_3153_2)
   H2O + 1-phosphatidyl-1D-myo-inositol 4-phosphate (1-16:1, 2-16:1) => 2 H+ + phosphate + 1-phosphatidyl-1D-myo-inositol (1-16:1, 2-16:1)  (cytoplasm)
   Genes: INP53 [YOR109W]

609. PI 4,5-P2 phosphatase (1-16:1, 2-16:1), cytoplasm (r_3201_2)
   H2O + 1-phosphatidyl-1D-myo-inositol 4,5-bisphosphate (1-16:1, 2-16:1) => 2 H+ + phosphate + 1-phosphatidyl-1D-myo-inositol 4-phosphate (1-16:1, 2-16:1)  (cytoplasm)
   Genes: INP52 [YNL106C]

610. PI 4,5-P2 phosphatase (1-16:1, 2-16:1), cytoplasm (r_3201_3)
   H2O + 1-phosphatidyl-1D-myo-inositol 4,5-bisphosphate (1-16:1, 2-16:1) => 2 H+ + phosphate + 1-phosphatidyl-1D-myo-inositol 4-phosphate (1-16:1, 2-16:1)  (cytoplasm)
   Genes: INP53 [YOR109W]

611. PI 4,5-P2 phosphatase (1-18:0, 2-16:1), cytoplasm (r_3202_1)
   H2O + 1-phosphatidyl-1D-myo-inositol 4,5-bisphosphate (1-18:0, 2-16:1) => 2 H+ + phosphate + 1-phosphatidyl-1D-myo-inositol 4-phosphate (1-18:0, 2-16:1)  (cytoplasm)
   Genes: INP51 [YIL002C]

612. PI 4-P phosphatase (1-18:0, 2-16:1), cytoplasm (r_3154_1)
   H2O + 1-phosphatidyl-1D-myo-inositol 4-phosphate (1-18:0, 2-16:1) => 2 H+ + phosphate + 1-phosphatidyl-1D-myo-inositol (1-18:0, 2-16:1)  (cytoplasm)
   Genes: INP52 [YNL106C]

613. PI 4-P phosphatase (1-18:0, 2-16:1), cytoplasm (r_3154_2)
   H2O + 1-phosphatidyl-1D-myo-inositol 4-phosphate (1-18:0, 2-16:1) => 2 H+ + phosphate + 1-phosphatidyl-1D-myo-inositol (1-18:0, 2-16:1)  (cytoplasm)
   Genes: INP53 [YOR109W]

614. PI 4,5-P2 phosphatase (1-18:0, 2-16:1), cytoplasm (r_3202_2)
   H2O + 1-phosphatidyl-1D-myo-inositol 4,5-bisphosphate (1-18:0, 2-16:1) => 2 H+ + phosphate + 1-phosphatidyl-1D-myo-inositol 4-phosphate (1-18:0, 2-16:1)  (cytoplasm)
   Genes: INP52 [YNL106C]

615. PI 4,5-P2 phosphatase (1-18:0, 2-16:1), cytoplasm (r_3202_3)
   H2O + 1-phosphatidyl-1D-myo-inositol 4,5-bisphosphate (1-18:0, 2-16:1) => 2 H+ + phosphate + 1-phosphatidyl-1D-myo-inositol 4-phosphate (1-18:0, 2-16:1)  (cytoplasm)
   Genes: INP53 [YOR109W]

616. PI 4,5-P2 phosphatase (1-18:1, 2-16:1), cytoplasm (r_3203_1)
   H2O + 1-phosphatidyl-1D-myo-inositol 4,5-bisphosphate (1-18:1, 2-16:1) => 2 H+ + phosphate + 1-phosphatidyl-1D-myo-inositol 4-phosphate (1-18:1, 2-16:1)  (cytoplasm)
   Genes: INP51 [YIL002C]

617. PI 4-P phosphatase (1-18:1, 2-16:1), cytoplasm (r_3155_1)
   H2O + 1-phosphatidyl-1D-myo-inositol 4-phosphate (1-18:1, 2-16:1) => 2 H+ + phosphate + 1-phosphatidyl-1D-myo-inositol (1-18:1, 2-16:1)  (cytoplasm)
   Genes: INP52 [YNL106C]

618. PI 4-P phosphatase (1-18:1, 2-16:1), cytoplasm (r_3155_2)
   H2O + 1-phosphatidyl-1D-myo-inositol 4-phosphate (1-18:1, 2-16:1) => 2 H+ + phosphate + 1-phosphatidyl-1D-myo-inositol (1-18:1, 2-16:1)  (cytoplasm)
   Genes: INP53 [YOR109W]

619. PI 4,5-P2 phosphatase (1-18:1, 2-16:1), cytoplasm (r_3203_2)
   H2O + 1-phosphatidyl-1D-myo-inositol 4,5-bisphosphate (1-18:1, 2-16:1) => 2 H+ + phosphate + 1-phosphatidyl-1D-myo-inositol 4-phosphate (1-18:1, 2-16:1)  (cytoplasm)
   Genes: INP52 [YNL106C]

620. PI 4,5-P2 phosphatase (1-18:1, 2-16:1), cytoplasm (r_3203_3)
   H2O + 1-phosphatidyl-1D-myo-inositol 4,5-bisphosphate (1-18:1, 2-16:1) => 2 H+ + phosphate + 1-phosphatidyl-1D-myo-inositol 4-phosphate (1-18:1, 2-16:1)  (cytoplasm)
   Genes: INP53 [YOR109W]

621. PI 4,5-P2 phosphatase (1-16:0, 2-18:1), cytoplasm (r_3204_1)
   H2O + 1-phosphatidyl-1D-myo-inositol 4,5-bisphosphate (1-16:0, 2-18:1) => 2 H+ + phosphate + 1-phosphatidyl-1D-myo-inositol 4-phosphate (1-16:0, 2-18:1)  (cytoplasm)
   Genes: INP51 [YIL002C]

622. PI 4-P phosphatase (1-16:0, 2-18:1), cytoplasm (r_3156_1)
   H2O + 1-phosphatidyl-1D-myo-inositol 4-phosphate (1-16:0, 2-18:1) => 2 H+ + phosphate + 1-phosphatidyl-1D-myo-inositol (1-16:0, 2-18:1)  (cytoplasm)
   Genes: INP52 [YNL106C]

623. PI 4-P phosphatase (1-16:0, 2-18:1), cytoplasm (r_3156_2)
   H2O + 1-phosphatidyl-1D-myo-inositol 4-phosphate (1-16:0, 2-18:1) => 2 H+ + phosphate + 1-phosphatidyl-1D-myo-inositol (1-16:0, 2-18:1)  (cytoplasm)
   Genes: INP53 [YOR109W]

624. PI 4,5-P2 phosphatase (1-16:0, 2-18:1), cytoplasm (r_3204_2)
   H2O + 1-phosphatidyl-1D-myo-inositol 4,5-bisphosphate (1-16:0, 2-18:1) => 2 H+ + phosphate + 1-phosphatidyl-1D-myo-inositol 4-phosphate (1-16:0, 2-18:1)  (cytoplasm)
   Genes: INP52 [YNL106C]

625. PI 4,5-P2 phosphatase (1-16:0, 2-18:1), cytoplasm (r_3204_3)
   H2O + 1-phosphatidyl-1D-myo-inositol 4,5-bisphosphate (1-16:0, 2-18:1) => 2 H+ + phosphate + 1-phosphatidyl-1D-myo-inositol 4-phosphate (1-16:0, 2-18:1)  (cytoplasm)
   Genes: INP53 [YOR109W]

626. PI 4,5-P2 phosphatase (1-16:1, 2-18:1), cytoplasm (r_3205_1)
   H2O + 1-phosphatidyl-1D-myo-inositol 4,5-bisphosphate (1-16:1, 2-18:1) => 2 H+ + phosphate + 1-phosphatidyl-1D-myo-inositol 4-phosphate (1-16:1, 2-18:1)  (cytoplasm)
   Genes: INP51 [YIL002C]

627. PI 4-P phosphatase (1-16:1, 2-18:1), cytoplasm (r_3157_1)
   H2O + 1-phosphatidyl-1D-myo-inositol 4-phosphate (1-16:1, 2-18:1) => 2 H+ + phosphate + 1-phosphatidyl-1D-myo-inositol (1-16:1, 2-18:1)  (cytoplasm)
   Genes: INP52 [YNL106C]

628. PI 4-P phosphatase (1-16:1, 2-18:1), cytoplasm (r_3157_2)
   H2O + 1-phosphatidyl-1D-myo-inositol 4-phosphate (1-16:1, 2-18:1) => 2 H+ + phosphate + 1-phosphatidyl-1D-myo-inositol (1-16:1, 2-18:1)  (cytoplasm)
   Genes: INP53 [YOR109W]

629. PI 4,5-P2 phosphatase (1-16:1, 2-18:1), cytoplasm (r_3205_2)
   H2O + 1-phosphatidyl-1D-myo-inositol 4,5-bisphosphate (1-16:1, 2-18:1) => 2 H+ + phosphate + 1-phosphatidyl-1D-myo-inositol 4-phosphate (1-16:1, 2-18:1)  (cytoplasm)
   Genes: INP52 [YNL106C]

630. PI 4,5-P2 phosphatase (1-16:1, 2-18:1), cytoplasm (r_3205_3)
   H2O + 1-phosphatidyl-1D-myo-inositol 4,5-bisphosphate (1-16:1, 2-18:1) => 2 H+ + phosphate + 1-phosphatidyl-1D-myo-inositol 4-phosphate (1-16:1, 2-18:1)  (cytoplasm)
   Genes: INP53 [YOR109W]

631. PI 4,5-P2 phosphatase (1-18:1, 2-18:1), cytoplasm (r_3207_1)
   H2O + 1-phosphatidyl-1D-myo-inositol 4,5-bisphosphate (1-18:1, 2-18:1) => 2 H+ + phosphate + 1-phosphatidyl-1D-myo-inositol 4-phosphate (1-18:1, 2-18:1)  (cytoplasm)
   Genes: INP51 [YIL002C]

632. PI 4-P phosphatase (1-18:1, 2-18:1), cytoplasm (r_3159_1)
   H2O + 1-phosphatidyl-1D-myo-inositol 4-phosphate (1-18:1, 2-18:1) => 2 H+ + phosphate + 1-phosphatidyl-1D-myo-inositol (1-18:1, 2-18:1)  (cytoplasm)
   Genes: INP52 [YNL106C]

633. PI 4-P phosphatase (1-18:1, 2-18:1), cytoplasm (r_3159_2)
   H2O + 1-phosphatidyl-1D-myo-inositol 4-phosphate (1-18:1, 2-18:1) => 2 H+ + phosphate + 1-phosphatidyl-1D-myo-inositol (1-18:1, 2-18:1)  (cytoplasm)
   Genes: INP53 [YOR109W]

634. PI 4,5-P2 phosphatase (1-18:1, 2-18:1), cytoplasm (r_3207_2)
   H2O + 1-phosphatidyl-1D-myo-inositol 4,5-bisphosphate (1-18:1, 2-18:1) => 2 H+ + phosphate + 1-phosphatidyl-1D-myo-inositol 4-phosphate (1-18:1, 2-18:1)  (cytoplasm)
   Genes: INP52 [YNL106C]

635. PI 4,5-P2 phosphatase (1-18:1, 2-18:1), cytoplasm (r_3207_3)
   H2O + 1-phosphatidyl-1D-myo-inositol 4,5-bisphosphate (1-18:1, 2-18:1) => 2 H+ + phosphate + 1-phosphatidyl-1D-myo-inositol 4-phosphate (1-18:1, 2-18:1)  (cytoplasm)
   Genes: INP53 [YOR109W]

636. PI 4,5-P2 phosphatase (1-16:0, 2-16:1), ER membrane (r_3208)
   H2O + 1-phosphatidyl-1D-myo-inositol 4,5-bisphosphate (1-16:0, 2-16:1) => 2 H+ + phosphate + 1-phosphatidyl-1D-myo-inositol 4-phosphate (1-16:0, 2-16:1)  (endoplasmic reticulum membrane)
   Genes: INP54 [YOL065C]

637. PI 4-P phosphatase (1-16:0, 2-16:1), ER membrane (r_3160)
   H2O + 1-phosphatidyl-1D-myo-inositol 4-phosphate (1-16:0, 2-16:1) => 2 H+ + phosphate + 1-phosphatidyl-1D-myo-inositol (1-16:0, 2-16:1)  (endoplasmic reticulum membrane)
   Genes: SAC1 [YKL212W]

638. PI 4,5-P2 phosphatase (1-16:1, 2-16:1), ER membrane (r_3209)
   H2O + 1-phosphatidyl-1D-myo-inositol 4,5-bisphosphate (1-16:1, 2-16:1) => 2 H+ + phosphate + 1-phosphatidyl-1D-myo-inositol 4-phosphate (1-16:1, 2-16:1)  (endoplasmic reticulum membrane)
   Genes: INP54 [YOL065C]

639. PI 4-P phosphatase (1-16:1, 2-16:1), ER membrane (r_3161)
   H2O + 1-phosphatidyl-1D-myo-inositol 4-phosphate (1-16:1, 2-16:1) => 2 H+ + phosphate + 1-phosphatidyl-1D-myo-inositol (1-16:1, 2-16:1)  (endoplasmic reticulum membrane)
   Genes: SAC1 [YKL212W]

640. PI 4,5-P2 phosphatase (1-18:0, 2-16:1), ER membrane (r_3210)
   H2O + 1-phosphatidyl-1D-myo-inositol 4,5-bisphosphate (1-18:0, 2-16:1) => 2 H+ + phosphate + 1-phosphatidyl-1D-myo-inositol 4-phosphate (1-18:0, 2-16:1)  (endoplasmic reticulum membrane)
   Genes: INP54 [YOL065C]

641. PI 4-P phosphatase (1-18:0, 2-16:1), ER membrane (r_3162)
   H2O + 1-phosphatidyl-1D-myo-inositol 4-phosphate (1-18:0, 2-16:1) => 2 H+ + phosphate + 1-phosphatidyl-1D-myo-inositol (1-18:0, 2-16:1)  (endoplasmic reticulum membrane)
   Genes: SAC1 [YKL212W]

642. PI 4,5-P2 phosphatase (1-18:1, 2-16:1), ER membrane (r_3211)
   H2O + 1-phosphatidyl-1D-myo-inositol 4,5-bisphosphate (1-18:1, 2-16:1) => 2 H+ + phosphate + 1-phosphatidyl-1D-myo-inositol 4-phosphate (1-18:1, 2-16:1)  (endoplasmic reticulum membrane)
   Genes: INP54 [YOL065C]

643. PI 4-P phosphatase (1-18:1, 2-16:1), ER membrane (r_3163)
   H2O + 1-phosphatidyl-1D-myo-inositol 4-phosphate (1-18:1, 2-16:1) => 2 H+ + phosphate + 1-phosphatidyl-1D-myo-inositol (1-18:1, 2-16:1)  (endoplasmic reticulum membrane)
   Genes: SAC1 [YKL212W]

644. PI 4,5-P2 phosphatase (1-16:0, 2-18:1), ER membrane (r_3212)
   H2O + 1-phosphatidyl-1D-myo-inositol 4,5-bisphosphate (1-16:0, 2-18:1) => 2 H+ + phosphate + 1-phosphatidyl-1D-myo-inositol 4-phosphate (1-16:0, 2-18:1)  (endoplasmic reticulum membrane)
   Genes: INP54 [YOL065C]

645. PI 4-P phosphatase (1-16:0, 2-18:1), ER membrane (r_3164)
   H2O + 1-phosphatidyl-1D-myo-inositol 4-phosphate (1-16:0, 2-18:1) => 2 H+ + phosphate + 1-phosphatidyl-1D-myo-inositol (1-16:0, 2-18:1)  (endoplasmic reticulum membrane)
   Genes: SAC1 [YKL212W]

646. PI 4,5-P2 phosphatase (1-16:1, 2-18:1), ER membrane (r_3213)
   H2O + 1-phosphatidyl-1D-myo-inositol 4,5-bisphosphate (1-16:1, 2-18:1) => 2 H+ + phosphate + 1-phosphatidyl-1D-myo-inositol 4-phosphate (1-16:1, 2-18:1)  (endoplasmic reticulum membrane)
   Genes: INP54 [YOL065C]

647. PI 4-P phosphatase (1-16:1, 2-18:1), ER membrane (r_3165)
   H2O + 1-phosphatidyl-1D-myo-inositol 4-phosphate (1-16:1, 2-18:1) => 2 H+ + phosphate + 1-phosphatidyl-1D-myo-inositol (1-16:1, 2-18:1)  (endoplasmic reticulum membrane)
   Genes: SAC1 [YKL212W]

648. PI 4,5-P2 phosphatase (1-18:1, 2-18:1), ER membrane (r_3215)
   H2O + 1-phosphatidyl-1D-myo-inositol 4,5-bisphosphate (1-18:1, 2-18:1) => 2 H+ + phosphate + 1-phosphatidyl-1D-myo-inositol 4-phosphate (1-18:1, 2-18:1)  (endoplasmic reticulum membrane)
   Genes: INP54 [YOL065C]